One subsystem of 411489.0 (lanl/friendlyNets), a genome-scale metabolic model of Clostridium sp. L2-50: 19 reactions and 14 genes.
The model file names no subsystems; reactions are grouped by the subsystem or pathway that their identifiers have in BiGG, VMH, KEGG or MetaCyc, so a group may be only a fragment of its pathway.

reaction | equation | compartment | EC | gene rule | PMID
(3R)-3-Hydroxypalmitoyl-[acyl-carrier-protein]:NADP+ oxidoreductase | R-3-hydroxypalmitoyl-acyl-carrierprotein- + NADP ⇌ 3-oxohexadecanoyl-acp + NADPH | cytosol | 1.1.1.100, 2.3.1.85, 2.3.1.86 | EDO57362.1 | -
(3R)-3-Hydroxydodecanoyl-[acyl-carrier-protein]:NADP+ oxidoreductase | D-3-Hydroxydodecanoyl-[acp] + NADP ⇌ NADPH + 3-oxododecanoyl-acp | cytosol | 1.1.1.100, 2.3.1.85, 2.3.1.86 | EDO57362.1 | -
(3R)-3-Hydroxydecanoyl-[acyl-carrier-protein]:NADP+ oxidoreductase | (R)-3-Hydroxydecanoyl-[acyl-carrier protein] + NADP ⇌ 3-oxodecanoyl-acp + NADPH + H+ | cytosol | 1.1.1.100, 2.3.1.85, 2.3.1.86 | EDO57362.1 | -
(3R)-3-Hydroxyhexanoyl-[acyl-carrier-protein]:NADP+ oxidoreductase | D-3-Hydroxyhexanoyl-[acp] + NADP ⇌ NADPH + 3-Oxohexanoyl-[acp] | cytosol | 1.1.1.100, 2.3.1.85, 2.3.1.86 | EDO57362.1 | -
(3R)-3-Hydroxybutanoyl-[acyl-carrier protein]:NADP+ oxidoreductase | (R)-3-Hydroxybutanoyl-[acyl-carrier protein] + NADP ⇌ NADPH + Acetoacetyl-ACP | cytosol | 1.1.1.100, 2.3.1.85, 2.3.1.86 | EDO57362.1 | -
Palmitate:CoA ligase (AMP-forming) | ATP + CoA + Palmitate → Palmitoyl-CoA + PPi + AMP + H+ | cytosol | 6.2.1.3 | EDO56526.1 or EDO58397.1 or EDO57667.1 or EDO58839.1 | -
(3R)-3-Hydroxytetradecanoyl-[acyl-carrier-protein]:NADP+ oxidoreductase | HMA + NADP ⇌ NADPH + 3-oxotetradecanoyl-acp | cytosol | 1.1.1.100, 2.3.1.85, 2.3.1.86 | EDO57362.1 | -
Acetyl-CoA:carbon-dioxide ligase (ADP-forming) | ATP + Acetyl-CoA + H2CO3 → ADP + Phosphate + H+ + Malonyl-CoA | cytosol | 6.4.1.2 | EDO59044.1 or EDO59044.1 or EDO58290.1 or EDO59046.1 | -
Malonyl-CoA:[acyl-carrier-protein] S-malonyltransferase | H+ + Malonyl-CoA + ACP ⇌ CoA + Malonyl-acyl-carrierprotein- | cytosol | 2.3.1.39, 2.3.1.85, 2.3.1.86 | EDO56527.1 or EDO57360.1 or EDO57361.1 | -
butyryl-[acyl-carrier protein]:malonyl-[acyl-carrier-protein] C-acyltransferase (decarboxylating) | Butyryl-ACP + Malonyl-acyl-carrierprotein- → 3-Oxohexanoyl-[acp] + CO2 + ACP | cytosol | 2.3.1.179, 2.3.1.180, 2.3.1.41 | EDO57549.1 or EDO58289.1 | -
acetyl-CoA:[acyl-carrier-protein] S-acetyltransferase | Acetyl-CoA + ACP ⇌ CoA + Acetyl-ACP | cytosol | 2.3.1.179, 2.3.1.180, 2.3.1.38 | EDO56527.1 or EDO57360.1 | -
Acyl-[acyl-carrier-protein]:malonyl-[acyl-carrier-protein] C-acyltransferase (decarboxylating) | Acetyl-ACP + Malonyl-acyl-carrierprotein- → CO2 + Acetoacetyl-ACP + ACP | cytosol | 2.3.1.179, 2.3.1.180, 2.3.1.41 | EDO57549.1 or EDO58289.1 | -
hexanoyl-[acyl-carrier protein]:malonyl-[acyl-carrier-protein] C-acyltransferase (decarboxylating) | Hexanoyl-ACP + H+ + Malonyl-acyl-carrierprotein- → 3-oxooctanoyl-acp + CO2 + ACP | cytosol | 2.3.1.179, 2.3.1.180, 2.3.1.41 | EDO57549.1 or EDO58289.1 | -
(3R)-3-Hydroxyoctanoyl-[acyl-carrier-protein]:NADP+ oxidoreductase | (R)-3-Hydroxyoctanoyl-[acyl-carrier protein] + NADP ⇌ NADPH + H+ + 3-oxooctanoyl-acp | cytosol | 1.1.1.100, 2.3.1.85, 2.3.1.86 | EDO57362.1 | -
FabH | Acetyl-CoA + Malonyl-acyl-carrierprotein- → Acetoacetyl-ACP + CoA + CO2 | cytosol | 2.3.1.180 | EDO58372.1 | -
Decanoyl-[acyl-carrier protein]:malonyl-[acyl-carrier-protein] C-acyltransferase (decarboxylating) | Decanoyl-ACP + Malonyl-acyl-carrierprotein- → 3-oxododecanoyl-acp + CO2 + ACP | cytosol | 2.3.1.179, 2.3.1.180, 2.3.1.41 | EDO57549.1 or EDO58289.1 | -
dodecanoyl-[acyl-carrier-protein]:malonyl-[acyl-carrier-protein] C-acyltransferase (decarboxylating) | Dodecanoyl-ACP + Malonyl-acyl-carrierprotein- → 3-oxotetradecanoyl-acp + CO2 + ACP | cytosol | 2.3.1.179, 2.3.1.180, 2.3.1.41 | EDO57549.1 or EDO58289.1 | -
Tetradecanoyl-[acyl-carrier protein]:malonyl-[acyl-carrier-protein] C-acyltransferase (decarboxylating) | Myristoyl-ACP + Malonyl-acyl-carrierprotein- → CO2 + 3-oxohexadecanoyl-acp + ACP | cytosol | 2.3.1.179, 2.3.1.180, 2.3.1.41 | EDO57549.1 or EDO58289.1 | -
Octanoyl-[acyl-carrier protein]:malonyl-[acyl-carrier-protein] C-acyltransferase (decarboxylating) | Octanoyl-ACP + Malonyl-acyl-carrierprotein- → CO2 + 3-oxodecanoyl-acp + ACP | cytosol | 2.3.1.179, 2.3.1.180, 2.3.1.41 | EDO57549.1 or EDO58289.1 | -

Genes: EDO57549.1, EDO58289.1, EDO58372.1, EDO57362.1, EDO56527.1, EDO57360.1, EDO57361.1, EDO56526.1, EDO58397.1, EDO57667.1, EDO58839.1, EDO59044.1, EDO58290.1, EDO59046.1

Subsystem: Fatty acid biosynthesis